Core_model_1_0_0_alpha (Subasree514/Flux_Simulations): tetrahydrofolate biosynthesis I
Organism: an organism or community that the file does not name
3 reactions.

reaction | equation | compartment | EC | gene rule | PMID
DIHYDROFOLATEREDUCT_RXN_m: DIHYDROFOLATEREDUCT-RXN:Dihydrofolate reductase | H+ + Dihydrofolate + NADPH → Tetrahydrofolate + NADP | mitochondrion | 1.5.1.3 | - | -
GART_RXN_p: GART-RXN:Phosphoribosylglycinamide formyltransferase | 5-PHOSPHO-RIBOSYL-GLYCINEAMIDE + 10-FORMYL-THF → Tetrahydrofolate + 5-P-RIBOSYL-N-FORMYLGLYCINEAMIDE + H+ | plastid | 2.1.2.2 | - | -
METHENYLTHFCYCLOHYDRO_RXN_c: METHENYLTHFCYCLOHYDRO-RXN:Methenyltetrahydrofolate cyclohydrolase | 5-10-METHENYL-THF + H2O → H+ + 10-FORMYL-THF | cytoplasm | 3.5.4.9 | - | -